AGORA2 Enterococcus faecalis TX0860: Sphingolipid metabolism
Organism: Enterococcus faecalis TX0860
6 reactions and 12 genes.

1. N-Acetyl-D-galactosaminyl-(N-acetylneuraminyl)-D-galactosyl-D-glucosylceramide Hydrolase
   N-Acetyl-D-galactosaminyl-1,4-beta-N-acetylneuraminyl-2,3-alpha-D- galactosyl-1,4-beta-D-glucosylceramide + H2O ⇌ N-acetylneuraminate + GA2  (cytosol)
   Genes: WP_010708228.1 or HMPREF9515_RS05410 or HMPREF9515_RS10335 or HMPREF9515_RS09750 or HMPREF9515_RS10360

2. (N-Acetylneuraminyl)-D-galactosyl-D-glucosylceramide hydrolase
   beta-D-Galactosyl-1,4-beta-D-glucosylceramide + N-acetylneuraminate ⇌ alpha-N-acetylneuraminosyl-(2->3)-beta-D-galactosyl-(1->4)-beta-D-glucosylceramide(1-) + H2O  (cytosol)
   Genes: HMPREF9515_RS05410 or WP_010708228.1 or HMPREF9515_RS09750 or HMPREF9515_RS10360 or HMPREF9515_RS10335

3. beta-D-Galactosyl-1,4-beta-D-glucosylceramide galactohydrolase
   beta-D-Galactosyl-1,4-beta-D-glucosylceramide + H2O ⇌ D-Galactose + D-glucosyl-N-acylsphingosine  (cytosol)
   Genes: HMPREF9515_RS04450 or WP_002360118.1 or WP_002297670.1 or WP_033607434.1

4. beta-D-Galactosyl-1,4-beta-D-glucosylceramide galactohydrolase
   beta-D-Galactosyl-1,4-beta-D-glucosylceramide + H2O ⇌ beta D-Galactose + D-glucosyl-N-acylsphingosine  (cytosol)
   Genes: WP_002360118.1 or HMPREF9515_RS04450 or WP_002297670.1 or WP_033607434.1

5. Sphingomyelin Phosphodiesterase, EC 3.1.4.12
   H2O + sphingomyelin betaine → choline phosphate(1-) + N-acylsphingosine + H+  (cytosol)
   Genes: HMPREF9515_RS07830 or WP_002359173.1 or HMPREF9515_RS14630

6. Sialidase, Cytosol (Neu2)
   N-acetylneuraminosyl-D-galactosyl-N-acetyl-D-galactosaminyl-(N-acetylneuraminosyl)-D-galactosyl-D-glucosylceramide dianion + H2O → N-acetylneuraminate + ganglioside GM1  (cytosol)
   Genes: HMPREF9515_RS05410 or WP_010708228.1 or HMPREF9515_RS09750 or HMPREF9515_RS10360 or HMPREF9515_RS10335

Genes: WP_010708228.1, HMPREF9515_RS05410, HMPREF9515_RS10335, HMPREF9515_RS09750, HMPREF9515_RS10360, HMPREF9515_RS04450, WP_002360118.1, WP_002297670.1, WP_033607434.1, HMPREF9515_RS07830, WP_002359173.1, HMPREF9515_RS14630